Metabolic pathways - Allobosea sp. F3-2 (part 8 of 9)
KEGG pathway bof01100
Organism: Allobosea sp. F3-2 (Prokaryotes > Bacteria > Alphaproteobacteria > Allobosea)
Derived from the reference map by orthology, which does not show that the pathway is active here.

[Further reactions]
dGDP <=> dGMP. ATP + dGMP <=> ADP + dGDP (R02090, EC 2.7.4.8). Catalysed by guanylate kinase: FQV39_02165.
dCDP <=> dCMP. ATP + dCMP <=> ADP + dCDP (R01665, EC 2.7.4.25). Catalysed by CMP/dCMP kinase: FQV39_18130.
4-Methyl-2-oxopentanoate <=> L-Leucine. L-Leucine + H2O + NAD+ <=> 4-Methyl-2-oxopentanoate + Ammonia + NADH + H+ (R01088, EC 1.4.1.9). Catalysed by leucine dehydrogenase: FQV39_29280.
Links Enzyme N6-(lipoyl)lysine + 4-Methyl-2-oxopentanoate and [Dihydrolipoyllysine-residue (2-methylpropanoyl)transferase] S-(3-methylbutanoyl)dihydrolipoyllysine. 4-Methyl-2-oxopentanoate + Enzyme N6-(lipoyl)lysine <=> [Dihydrolipoyllysine-residue (2-methylpropanoyl)transferase] S-(3-methylbutanoyl)dihydrolipoyllysine + CO2 (R01702, EC 1.2.4.4). Catalysed by 2-oxoisovalerate dehydrogenase E1 component subunit alpha: FQV39_16020; 2-oxoisovalerate dehydrogenase E1 component subunit beta: FQV39_16015.
L-Alanine <=> Pyruvate. L-Alanine + NAD+ + H2O <=> Pyruvate + Ammonia + NADH + H+ (R00396, EC 1.4.1.1). Catalysed by alanine dehydrogenase: ald (FQV39_23190).
L-Alanine <=> L-Aspartate. L-Aspartate <=> L-Alanine + CO2 (R00397, EC 4.1.1.12). Catalysed by aspartate 4-decarboxylase: FQV39_12980.
L-Alanine <=> D-Alanine (R00401, EC 5.1.1.1). Catalysed by alanine racemase: alr (FQV39_02105), alr (FQV39_30585).
2,3-Dihydroxytoluene <=> 2-Hydroxy-6-keto-2,4-heptadienoate. 2,3-Dihydroxytoluene + Oxygen <=> 2-Hydroxy-6-keto-2,4-heptadienoate (R04089, EC 1.13.11.2). Catalysed by catechol 2,3-dioxygenase: FQV39_01610, FQV39_19185.
Formate <=> CO2. Formate + NAD+ <=> H+ + CO2 + NADH (R00519, EC 1.17.1.9). Catalysed by formate dehydrogenase major subunit: fdnG (FQV39_09345), FQV39_16050; formate dehydrogenase iron-sulfur subunit: fdxH (FQV39_09350), FQV39_16045; formate dehydrogenase subunit delta: FQV39_16060; formate dehydrogenase subunit gamma: FQV39_09355, FQV39_16040.
4-Guanidinobutanamide <=> 4-Guanidinobutanoate. 4-Guanidinobutanamide + H2O <=> 4-Guanidinobutanoate + Ammonia (R03180, EC 3.5.1.4). Catalysed by amidase: FQV39_13260, FQV39_15505, FQV39_21525, FQV39_21650, FQV39_26245.
L-Arginine <=> D-Arginine (R00567, EC 5.1.1.10). Catalysed by amino-acid racemase: FQV39_28420.
D-Arginine <=> 5-Guanidino-2-oxopentanoate. D-Arginine + 2-Oxo acid <=> 5-Guanidino-2-oxopentanoate + D-Amino acid (R02924, EC 2.6.1.21). Catalysed by D-alanine transaminase: FQV39_11190.
L-Arginine <=> Octopine. Octopine + H2O + Acceptor <=> L-Arginine + Pyruvate + Reduced acceptor (R12707). Catalysed by octopine oxidase subunit A: FQV39_14360, FQV39_15310, FQV39_24490; octopine oxidase subunit B: FQV39_14350, FQV39_15320.
Indole <=> L-Tryptophan. L-Serine + Indole <=> L-Tryptophan + H2O (R00674, EC 4.2.1.20). Catalysed by tryptophan synthase alpha chain: FQV39_18145; tryptophan synthase beta chain: trpB.
3-Dehydroshikimate <=> Shikimate. Shikimate + NAD+ <=> 3-Dehydroshikimate + NADH + H+ (R06847, EC 1.1.1.24). Catalysed by quinate/shikimate dehydrogenase (NAD+): FQV39_13450.
Pyridoxal phosphate <=> Pyridoxamine phosphate. Pyridoxamine phosphate + H2O + Oxygen <=> Pyridoxal phosphate + Ammonia + Hydrogen peroxide (R00277, EC 1.4.3.5). Catalysed by pyridoxamine 5'-phosphate oxidase: pdxH.
Pyridoxamine phosphate <=> Pyridoxamine. ATP + Pyridoxamine <=> ADP + Pyridoxamine phosphate (R02493, EC 2.7.1.35). Catalysed by pyridoxine kinase: pdxY.
D-Gluconic acid <=> D-Glucono-1,5-lactone. D-Glucono-1,5-lactone + H2O <=> D-Gluconic acid (R01519, EC 3.1.1.17). Catalysed by gluconolactonase: FQV39_02920, FQV39_09820, FQV39_11545, FQV39_21900.
D-Glucono-1,5-lactone <=> beta-D-Glucose. beta-D-Glucose + NAD+ <=> D-Glucono-1,5-lactone + NADH + H+ (R01520, EC 1.1.1.47). Catalysed by glucose 1-dehydrogenase: FQV39_06280.
D-Glucono-1,5-lactone <=> beta-D-Glucose. beta-D-Glucose + NADP+ <=> D-Glucono-1,5-lactone + NADPH + H+ (R01521, EC 1.1.1.47). Catalysed by glucose 1-dehydrogenase: FQV39_06280.
D-Gluconic acid <=> 6-Phospho-D-gluconate. ATP + D-Gluconic acid <=> ADP + 6-Phospho-D-gluconate (R01737, EC 2.7.1.12). Catalysed by gluconokinase: FQV39_07185.
2-Dehydro-3-deoxy-D-gluconate <=> (4S)-4,6-Dihydroxy-2,5-dioxohexanoate. 2-Dehydro-3-deoxy-D-gluconate + NAD+ <=> (4S)-4,6-Dihydroxy-2,5-dioxohexanoate + NADH + H+ (R01542, EC 1.1.1.127). Catalysed by 2-dehydro-3-deoxy-D-gluconate 5-dehydrogenase: kduD (FQV39_16900).
O-Phospho-L-serine <=> L-Cysteine. O-Phospho-L-serine + Hydrogen sulfide <=> L-Cysteine + Orthophosphate (R07274, EC 2.5.1.47). Catalysed by cysteine synthase: FQV39_08905, FQV39_11650, cysK.
Tryptamine <=> Indole-3-acetaldehyde. Tryptamine + H2O + Oxygen <=> Indole-3-acetaldehyde + Ammonia + Hydrogen peroxide (R02173, EC 1.4.3.4). Catalysed by monoamine oxidase: FQV39_00265, FQV39_09040.
Thymine <=> Thymidine. Thymidine + Orthophosphate <=> Thymine + 2-Deoxy-D-ribose 1-phosphate (R01570, EC 2.4.2.4). Catalysed by thymidine phosphorylase: deoA (FQV39_19065).
dTTP <=> dTMP. dTTP + H2O <=> dTMP + Diphosphate (R11323, EC 3.6.1.9, 3.6.1.-). Catalysed by nucleoside triphosphate diphosphatase: mazG; nucleoside triphosphate pyrophosphatase: FQV39_09445, FQV39_19705.
Thymidine <=> dTMP. dTMP + H2O <=> Thymidine + Orthophosphate (R01569, EC 3.1.3.5, 3.1.3.89). Catalysed by 5'/3'-nucleotidase: surE; 5'-nucleotidase: FQV39_26095; 5'-nucleotidase / UDP-sugar diphosphatase: FQV39_21430.
7,8-Diaminononanoate <=> 8-Amino-7-(carboxyamino)nonanoate. 7,8-Diaminononanoate + CO2 <=> 8-Amino-7-(carboxyamino)nonanoate (R12933, EC 6.3.3.3). Catalysed by dethiobiotin synthetase: bioD.
3-Hydroxypimeloyl-CoA <=> 3-Oxopimeloyl-CoA. 3-Hydroxypimeloyl-CoA + NAD+ <=> 3-Oxopimeloyl-CoA + NADH + H+ (R05305, EC 1.1.1.35). Catalysed by 3-hydroxyacyl-CoA dehydrogenase / enoyl-CoA hydratase / 3-hydroxybutyryl-CoA epimerase: FQV39_12600; 3-hydroxyacyl-CoA dehydrogenase: FQV39_17520, FQV39_32865.
Biotin <=> Biotinyl-5'-AMP. ATP + Biotin <=> Diphosphate + Biotinyl-5'-AMP (R01074, EC 6.3.4.15). Catalysed by BirA family transcriptional regulator, biotin operon repressor / biotin---[acetyl-CoA-carboxylase] ligase: FQV39_02015.
Biotinyl-5'-AMP <=> Holo-[carboxylase]. Biotinyl-5'-AMP + Apo-[carboxylase] <=> AMP + Holo-[carboxylase] (R05145, EC 6.3.4.15). Catalysed by BirA family transcriptional regulator, biotin operon repressor / biotin---[acetyl-CoA-carboxylase] ligase: FQV39_02015.
(S)-Allantoin <=> (R)(-)-Allantoin (R03925, EC 5.1.99.3). Catalysed by allantoin racemase: FQV39_23950.
Allantoate <=> (S)-Ureidoglycine. Allantoate + H2O <=> (S)-Ureidoglycine + Ammonia + CO2 (R02423, EC 3.5.3.9). Catalysed by allantoate deiminase: FQV39_19470.
(S)-Ureidoglycine <=> (S)-Ureidoglycolate. (S)-Ureidoglycine + H2O <=> (S)-Ureidoglycolate + Ammonia (R05554, EC 3.5.3.26). Catalysed by (S)-ureidoglycine aminohydrolase: FQV39_08495.
(S)-Ureidoglycolate <=> Urea. (S)-Ureidoglycolate <=> Glyoxylate + Urea (R00776, EC 4.3.2.3). Catalysed by ureidoglycolate lyase: FQV39_31375.
Urea-1-carboxylate <=> CO2. Urea-1-carboxylate + H2O <=> 2 CO2 + 2 Ammonia (R00005, EC 3.5.1.54). Catalysed by allophanate hydrolase: atzF (FQV39_02780).
Urea <=> HCO3-. Urea + 2 H2O <=> HCO3- + 2 Ammonia (R13420, EC 3.5.1.5). Catalysed by urease subunit alpha: ureC (FQV39_16785); urease subunit beta: FQV39_16790; urease subunit gamma: FQV39_16800.
HCO3- <=> CO2. HCO3- + H+ <=> CO2 + H2O (R10092, EC 4.2.1.1). Catalysed by carbonic anhydrase: FQV39_19290, FQV39_21640.
Maltose <=> D-Glucose. Maltose + H2O <=> 2 D-Glucose (R00028, EC 3.2.1.20). Catalysed by alpha-glucosidase: FQV39_09315.
S-Adenosyl-L-homocysteine <=> S-Inosyl-L-homocysteine. S-Adenosyl-L-homocysteine + H2O <=> S-Inosyl-L-homocysteine + Ammonia (R00193, EC 3.5.4.28). Catalysed by 5-methylthioadenosine/S-adenosylhomocysteine deaminase: FQV39_05460, FQV39_17075, FQV39_18835.
Tetrahydrobiopterin <=> 4a-Hydroxytetrahydrobiopterin. L-Phenylalanine + Tetrahydrobiopterin + Oxygen <=> L-Tyrosine + 4a-Hydroxytetrahydrobiopterin (R07211, EC 1.14.16.1). Catalysed by phenylalanine-4-hydroxylase: FQV39_18105.
4a-Hydroxytetrahydrobiopterin <=> Dihydrobiopterin. 4a-Hydroxytetrahydrobiopterin <=> Dihydrobiopterin + H2O (R04734, EC 4.2.1.96). Catalysed by 4a-hydroxytetrahydrobiopterin dehydratase: FQV39_19895.
Tetrahydrobiopterin <=> 7,8-Dihydrobiopterin. Tetrahydrobiopterin + NADP+ <=> 7,8-Dihydrobiopterin + NADPH + H+ (R11765, EC 1.5.1.3). Catalysed by dihydrofolate reductase: FQV39_28370.
L-Ornithine <=> L-Proline. L-Ornithine <=> L-Proline + Ammonia (R00671, EC 4.3.1.12). Catalysed by ornithine cyclodeaminase: FQV39_15965.
Naringenin <=> Naringenin 7-O-beta-D-glucoside. Naringenin 7-O-beta-D-glucoside + H2O <=> Naringenin + beta-D-Glucose (R13081, EC 3.2.1.21). Catalysed by beta-glucosidase: bglX, FQV39_27710.
Tyramine <=> 4-Hydroxyphenylacetaldehyde. Tyramine + H2O + Oxygen <=> 4-Hydroxyphenylacetaldehyde + Ammonia + Hydrogen peroxide (R02382, EC 1.4.3.4). Catalysed by monoamine oxidase: FQV39_00265, FQV39_09040.
(S)-3-Sulfolactate <=> 3-Sulfopyruvate. (S)-3-Sulfolactate + NAD+ <=> 3-Sulfopyruvate + NADH + H+ (R05693, EC 1.1.1.310). Catalysed by (S)-sulfolactate dehydrogenase: FQV39_07605.
(2R)-3-Sulfolactate <=> 3-Sulfopyruvate. (2R)-3-Sulfolactate + NADP+ <=> 3-Sulfopyruvate + NADPH + H+ (R07137, EC 1.1.1.338). Catalysed by (2R)-3-sulfolactate dehydrogenase (NADP+): FQV39_06440.
(S)-4-Hydroxymandelonitrile <=> Dhurrin. Dhurrin + H2O <=> (S)-4-Hydroxymandelonitrile + beta-D-Glucose (R10035, EC 3.2.1.21). Catalysed by beta-glucosidase: bglX, FQV39_27710.
Reduced FMN <=> Dimethylbenzimidazole. Reduced FMN + Oxygen <=> Dimethylbenzimidazole + D-Erythrose 4-phosphate + H2O (R09083, EC 1.13.11.79). Catalysed by 5,6-dimethylbenzimidazole synthase: bluB (FQV39_16550).
Reduced FMN <=> Prenylated FMNH2. Dimethylallyl phosphate + Reduced FMN <=> Prenylated FMNH2 + Orthophosphate (R11225, EC 2.5.1.129). Catalysed by flavin prenyltransferase: FQV39_06975.
2-Hydroxyhepta-2,4-dienedioate <=> 2,4-Dihydroxyhept-2-enedioate. 2-Hydroxyhepta-2,4-dienedioate + H2O <=> 2,4-Dihydroxyhept-2-enedioate (R06897, EC 4.2.1.-). Catalysed by 2-oxo-hept-3-ene-1,7-dioate hydratase: hpaH (FQV39_13745).
2-Oxohept-3-enedioate <=> 2,4-Dihydroxyhept-2-enedioate. 2-Oxohept-3-enedioate + H2O <=> 2,4-Dihydroxyhept-2-enedioate (R04132, EC 4.2.1.-). Catalysed by 2-oxo-hept-3-ene-1,7-dioate hydratase: hpaH.
S-(Hydroxymethyl)glutathione <=> S-Formylglutathione. S-(Hydroxymethyl)glutathione + NAD+ <=> S-Formylglutathione + NADH + H+ (R06983, EC 1.1.1.284). Catalysed by S-(hydroxymethyl)glutathione dehydrogenase / alcohol dehydrogenase: FQV39_26050.
S-Formylglutathione <=> Formate. S-Formylglutathione + H2O <=> Formate + Glutathione (R00527, EC 3.1.2.12). Catalysed by S-formylglutathione hydrolase: fghA (FQV39_26045).
N-Methyl-L-glutamate <=> Formaldehyde. N-Methyl-L-glutamate + Acceptor + H2O <=> L-Glutamate + Formaldehyde + Reduced acceptor (R00609, EC 1.5.99.5). Catalysed by methylglutamate dehydrogenase subunit A: FQV39_02670; methylglutamate dehydrogenase subunit B: FQV39_02675; methylglutamate dehydrogenase subunit C: FQV39_02680; methylglutamate dehydrogenase subunit D: FQV39_02685.
D-Galacturonate <=> D-Galactaro-1,5-lactone. D-Galacturonate + NAD+ <=> D-Galactaro-1,5-lactone + NADH + H+ (R10841, EC 1.1.1.203). Catalysed by uronate dehydrogenase: FQV39_10540, FQV39_10705, FQV39_32300.
D-Galactaro-1,4-lactone <=> 5-Dehydro-4-deoxy-D-glucarate (R10847, EC 5.5.1.27). Catalysed by D-galactarolactone cycloisomerase: FQV39_20260.
Molybdoenzyme molybdenum cofactor <=> Guanylyl molybdenum cofactor. Molybdoenzyme molybdenum cofactor + GTP <=> Guanylyl molybdenum cofactor + Diphosphate (R11581, EC 2.7.7.77). Catalysed by molybdenum cofactor guanylyltransferase: mobA (FQV39_12655).
Molybdoenzyme molybdenum cofactor <=> Cytidylyl molybdenum cofactor. Molybdoenzyme molybdenum cofactor + CTP <=> Cytidylyl molybdenum cofactor + Diphosphate (R11582, EC 2.7.7.76). Catalysed by molybdenum cofactor cytidylyltransferase: FQV39_00445.
Ureidoacrylate <=> Aminoacrylate. Ureidoacrylate + H2O <=> Aminoacrylate + Carbamate (R09980, EC 3.5.1.110). Catalysed by ureidoacrylate peracid hydrolase: FQV39_31045.
Dopamine <=> 3,4-Dihydroxyphenylacetaldehyde. Dopamine + H2O + Oxygen <=> 3,4-Dihydroxyphenylacetaldehyde + Ammonia + Hydrogen peroxide (R04300, EC 1.4.3.4). Catalysed by monoamine oxidase: FQV39_00265, FQV39_09040.
3-Methoxytyramine <=> 3-Methoxy-4-hydroxyphenylacetaldehyde. 3-Methoxytyramine + H2O + Oxygen <=> 3-Methoxy-4-hydroxyphenylacetaldehyde + Hydrogen peroxide + Ammonia (R04890, EC 1.4.3.4). Catalysed by monoamine oxidase: FQV39_00265, FQV39_09040.
5-Oxoproline <=> L-Glutamate. ATP + 5-Oxoproline + 2 H2O <=> ADP + Orthophosphate + L-Glutamate (R00251, EC 3.5.2.9). Catalysed by 5-oxoprolinase (ATP-hydrolysing): FQV39_27065; 5-oxoprolinase (ATP-hydrolysing) subunit A: FQV39_07945, pxpA (FQV39_22840), FQV39_32605, pxpA (FQV39_32700); 5-oxoprolinase (ATP-hydrolysing) subunit B: FQV39_32645, pxpB (FQV39_32690); 5-oxoprolinase (ATP-hydrolysing) subunit C: FQV39_07935, FQV39_32640, FQV39_32685.
Propanoate <=> Propanoyl-CoA. ATP + Propanoate + CoA <=> AMP + Diphosphate + Propanoyl-CoA (R00925, EC 6.2.1.1, 6.2.1.17). Catalysed by acetyl-CoA synthetase: FQV39_17380, acs, FQV39_25635; propionyl-CoA synthetase: FQV39_25740.
Propanoate <=> Propanoyl-CoA. Acetyl-CoA + Propanoate <=> Acetate + Propanoyl-CoA (R00928, EC 2.8.3.1). Catalysed by propionate CoA-transferase: FQV39_23485, FQV39_29070, FQV39_30920.
Propanoate <=> Propanoyl phosphate. ATP + Propanoate <=> ADP + Propanoyl phosphate (R01353, EC 2.7.2.1). Catalysed by acetate kinase: FQV39_16840, FQV39_17130.
myo-Inositol 4-phosphate <=> myo-Inositol. myo-Inositol 4-phosphate + H2O <=> myo-Inositol + Orthophosphate (R01186, EC 3.1.3.25). Catalysed by myo-inositol-1(or 4)-monophosphatase: FQV39_12415, FQV39_16200, FQV39_21370, FQV39_25790, FQV39_27845.
Glycerone <=> Glycerone phosphate. Phosphoenolpyruvate + Glycerone <=> Pyruvate + Glycerone phosphate (R01012, EC 2.7.1.121). Catalysed by phosphoenolpyruvate---glycerone phosphotransferase subunit DhaK: dhaK (FQV39_09115); phosphoenolpyruvate---glycerone phosphotransferase subunit DhaL: dhaL (FQV39_09140); phosphoenolpyruvate---glycerone phosphotransferase subunit DhaM: dhaM (FQV39_09135).
Glycerone <=> Glycerol. Glycerol + NAD+ <=> Glycerone + NADH + H+ (R01034, EC 1.1.1.6). Catalysed by glycerol dehydrogenase: FQV39_22045.
4-Aminobutyraldehyde <=> 4-Aminobutanoate. 4-Aminobutyraldehyde + NADP+ + H2O <=> 4-Aminobutanoate + NADPH + H+ (R01986, EC 1.2.1.3). Catalysed by aldehyde dehydrogenase (NAD+): FQV39_05435, FQV39_08840, FQV39_15105, FQV39_15975, FQV39_23310, FQV39_31145, FQV39_31250.
4-Aminobutyraldehyde <=> 4-Aminobutanoate. 4-Aminobutyraldehyde + NAD+ + H2O <=> 4-Aminobutanoate + NADH + H+ (R02549, EC 1.2.1.3). Catalysed by aldehyde dehydrogenase (NAD+): FQV39_05435, FQV39_08840, FQV39_15105, FQV39_15975, FQV39_23310, FQV39_31145, FQV39_31250.
Putrescine <=> N-Acetylputrescine. Acetyl-CoA + Putrescine <=> CoA + N-Acetylputrescine (R01154, EC 2.3.1.57). Catalysed by diamine N-acetyltransferase: FQV39_12145, FQV39_29995.
5-Hydroxy-N-formylkynurenine <=> 5-Hydroxykynurenine. 5-Hydroxy-N-formylkynurenine + H2O <=> 5-Hydroxykynurenine + Formate (R04911, EC 3.5.1.9). Catalysed by arylformamidase: FQV39_11170, FQV39_24900.
L-Noradrenaline <=> 3,4-Dihydroxymandelaldehyde. L-Noradrenaline + H2O + Oxygen <=> 3,4-Dihydroxymandelaldehyde + Ammonia + Hydrogen peroxide (R02532, EC 1.4.3.4). Catalysed by monoamine oxidase: FQV39_00265, FQV39_09040.
3,4-Dihydroxymandelaldehyde <=> L-Adrenaline. L-Adrenaline + H2O + Oxygen <=> 3,4-Dihydroxymandelaldehyde + Methylamine + Hydrogen peroxide (R02919, EC 1.4.3.4). Catalysed by monoamine oxidase: FQV39_00265, FQV39_09040.
L-Metanephrine <=> 3-Methoxy-4-hydroxyphenylglycolaldehyde. L-Metanephrine + H2O + Oxygen <=> 3-Methoxy-4-hydroxyphenylglycolaldehyde + Hydrogen peroxide + Methylamine (R04894, EC 1.4.3.4). Catalysed by monoamine oxidase: FQV39_00265, FQV39_09040.
3,4-Dihydroxymandelaldehyde <=> 3,4-Dihydroxyphenylethyleneglycol. 3,4-Dihydroxyphenylethyleneglycol + NAD+ <=> 3,4-Dihydroxymandelaldehyde + NADH + H+ (R04880, EC 1.1.1.1). Catalysed by S-(hydroxymethyl)glutathione dehydrogenase / alcohol dehydrogenase: FQV39_26050; alcohol dehydrogenase, propanol-preferring: FQV39_04835.
L-Normetanephrine <=> 3-Methoxy-4-hydroxyphenylglycolaldehyde. L-Normetanephrine + H2O + Oxygen <=> 3-Methoxy-4-hydroxyphenylglycolaldehyde + Ammonia + Hydrogen peroxide (R04893, EC 1.4.3.4). Catalysed by monoamine oxidase: FQV39_00265, FQV39_09040.
Creatinine <=> Creatine. Creatinine + H2O <=> Creatine (R01884, EC 3.5.2.10). Catalysed by creatinine amidohydrolase: FQV39_05950, FQV39_11315, FQV39_18425, FQV39_18995.
Creatinine <=> N-Methylhydantoin. Creatinine + H2O <=> N-Methylhydantoin + Ammonia (R02922, EC 3.5.4.21). Catalysed by cytosine/creatinine deaminase: FQV39_25495.
N-Methylhydantoin <=> N-Carbamoylsarcosine. ATP + N-Methylhydantoin + 2 H2O <=> ADP + Orthophosphate + N-Carbamoylsarcosine (R03187, EC 3.5.2.14). Catalysed by N-methylhydantoinase A: FQV39_06030, FQV39_06430, FQV39_09870, FQV39_09925, FQV39_10720, FQV39_23200, FQV39_30575; N-methylhydantoinase B: FQV39_06025, FQV39_06435, FQV39_09875, FQV39_09920, FQV39_10715, FQV39_23205, FQV39_30580.
L-Glutamate 5-semialdehyde <=> L-Glutamate. L-Glutamate 5-semialdehyde + NAD+ + H2O <=> L-Glutamate + NADH + H+ (R00245, EC 1.2.1.88). Catalysed by RHH-type transcriptional regulator, proline utilization regulon repressor / proline dehydrogenase / delta 1-pyrroline-5-carboxylate dehydrogenase: putA.
3'-Phosphoadenylyl sulfate <=> Adenylyl sulfate. 3'-Phosphoadenylyl sulfate + H2O <=> Adenylyl sulfate + Orthophosphate (R00508, EC 3.1.3.7). Catalysed by 3'(2'), 5'-bisphosphate nucleotidase: FQV39_26555.
Parapyruvate <=> Pyruvate. Parapyruvate <=> 2 Pyruvate (R00008, EC 4.1.3.17). Catalysed by 4-hydroxy-4-methyl-2-oxoglutarate aldolase: FQV39_05925, FQV39_06405, FQV39_08610, FQV39_21805, ligK (FQV39_22240), FQV39_30845.
D-Galactose <=> D-Galactono-1,4-lactone. D-Galactose + NAD+ <=> D-Galactono-1,4-lactone + NADH + H+ (R01094, EC 1.1.1.48). Catalysed by D-galactose 1-dehydrogenase: FQV39_05850, FQV39_07840.
D-Galactose <=> D-Galactono-1,4-lactone. D-Galactose + NADP+ <=> D-Galactono-1,4-lactone + NADPH + H+ (R01097, EC 1.1.1.48). Catalysed by D-galactose 1-dehydrogenase: FQV39_05850, FQV39_07840.
Arabinan <=> L-Arabinose. Arabinan + H2O <=> Arabinan + L-Arabinose (R01762, EC 3.2.1.55). Catalysed by alpha-L-arabinofuranosidase: FQV39_31740.
sn-Glycerol 3-phosphate <=> Glycerone phosphate. sn-Glycerol 3-phosphate + NAD+ <=> Glycerone phosphate + NADH + H+ (R00842, EC 1.1.1.94). Catalysed by glycerol-3-phosphate dehydrogenase (NAD(P)+): FQV39_23730.
sn-Glycerol 3-phosphate <=> Glycerone phosphate. sn-Glycerol 3-phosphate + NADP+ <=> Glycerone phosphate + NADPH + H+ (R00844, EC 1.1.1.94). Catalysed by glycerol-3-phosphate dehydrogenase (NAD(P)+): FQV39_23730.
sn-Glycerol 3-phosphate <=> Glycerol. ATP + Glycerol <=> ADP + sn-Glycerol 3-phosphate (R00847, EC 2.7.1.30). Catalysed by glycerol kinase: glpK (FQV39_04280).
sn-Glycerol 3-phosphate <=> Glycerone phosphate. sn-Glycerol 3-phosphate + FAD <=> Glycerone phosphate + FADH2 (R00848, EC 1.1.5.3). Catalysed by glycerol-3-phosphate dehydrogenase: FQV39_01095.
sn-Glycerol 3-phosphate <=> 1-Acyl-sn-glycerol 3-phosphate. Acyl phosphate + sn-Glycerol 3-phosphate <=> 1-Acyl-sn-glycerol 3-phosphate + Orthophosphate (R12241, EC 2.3.1.275). Catalysed by acyl phosphate:glycerol-3-phosphate acyltransferase: plsY (FQV39_07645).
N-Acetyl-D-glucosamine 6-phosphate <=> D-Glucosamine 6-phosphate. N-Acetyl-D-glucosamine 6-phosphate + H2O <=> D-Glucosamine 6-phosphate + Acetate (R02059, EC 3.5.1.25). Catalysed by N-acetylglucosamine-6-phosphate deacetylase: FQV39_20655.
1-Aminocyclopropane-1-carboxylate <=> 2-Oxobutanoate. 1-Aminocyclopropane-1-carboxylate + H2O <=> 2-Oxobutanoate + Ammonia (R00997, EC 3.5.99.7). Catalysed by 1-aminocyclopropane-1-carboxylate deaminase: FQV39_07210.
5-Dehydro-4-deoxy-D-glucuronate <=> (4S)-4,6-Dihydroxy-2,5-dioxohexanoate (R04383, EC 5.3.1.17). Catalysed by 4-deoxy-L-threo-5-hexosulose-uronate ketol-isomerase: kduI (FQV39_16895).
4-Deoxy-L-threo-hex-4-enopyranuronate <=> 5-Dehydro-4-deoxy-D-glucuronate (R13196, EC 4.2.99.25). Catalysed by unsaturated pyranuronate lyase: FQV39_16905.
Ethanolamine <=> Acetaldehyde. Ethanolamine <=> Acetaldehyde + Ammonia (R00749, EC 4.3.1.7). Catalysed by ethanolamine ammonia-lyase large subunit: FQV39_18890; ethanolamine ammonia-lyase small subunit: FQV39_18895.
CDP-diacylglycerol <=> Phosphatidylglycerophosphate. CDP-diacylglycerol + sn-Glycerol 3-phosphate <=> CMP + Phosphatidylglycerophosphate (R01801, EC 2.7.8.5). Catalysed by CDP-diacylglycerol---glycerol-3-phosphate 3-phosphatidyltransferase: pgsA (FQV39_26940).
CDP-diacylglycerol + Phosphatidylglycerol <=> Cardiolipin. Phosphatidylglycerol + CDP-diacylglycerol <=> Cardiolipin + CMP (R02030, EC 2.7.8.41). Catalysed by cardiolipin synthase (CMP-forming): pgsA, FQV39_07505.
Cardiolipin <=> Phosphatidylglycerol. 2 Phosphatidylglycerol <=> Cardiolipin + Glycerol (R07390, EC 2.7.8.-). Catalysed by cardiolipin synthase A/B: FQV39_08020.
D-Glucose 6-phosphate <=> D-Glucose. ATP + D-Glucose <=> ADP + D-Glucose 6-phosphate (R00299, EC 2.7.1.2). Catalysed by glucokinase: FQV39_26645.
D-Glucose 6-phosphate <=> D-Fructose 6-phosphate (R00771, EC 5.3.1.9). Catalysed by glucose-6-phosphate isomerase: FQV39_12525.
D-Ornithine <=> 5-Amino-2-oxopentanoic acid. D-Ornithine + 2-Oxo acid <=> 5-Amino-2-oxopentanoic acid + D-Amino acid (R02459, EC 2.6.1.21). Catalysed by D-alanine transaminase: FQV39_11190.
Glutathione <=> Cys-Gly. Glutathione + H2O <=> Cys-Gly + L-Glutamate (R00494, EC 3.4.19.13). Catalysed by gamma-glutamyltranspeptidase / glutathione hydrolase: ggt (FQV39_09190), FQV39_10270, FQV39_11365, FQV39_11620, ggt (FQV39_15945), ggt (FQV39_19960), FQV39_21660, ggt (FQV39_22310), ggt (FQV39_31695).
Cys-Gly <=> Glycine + L-Cysteine. Cys-Gly + H2O <=> L-Cysteine + Glycine (R00899, EC 3.4.11.1, 3.4.11.2). Catalysed by leucyl aminopeptidase: FQV39_02195, FQV39_03850, FQV39_18255; aminopeptidase N: pepN (FQV39_10870).
Glutathione <=> (5-L-Glutamyl)-L-amino acid. Glutathione + L-Amino acid <=> Cys-Gly + (5-L-Glutamyl)-L-amino acid (R01262, EC 2.3.2.2). Catalysed by gamma-glutamyltranspeptidase / glutathione hydrolase: ggt, FQV39_10270, FQV39_11365, FQV39_11620, FQV39_21660.
Glutathione <=> R-S-Glutathione. RX + Glutathione <=> Halide + R-S-Glutathione (R03522, EC 2.5.1.18). Catalysed by glutathione S-transferase: FQV39_01410, FQV39_08890, FQV39_12015, FQV39_15420, FQV39_16290, FQV39_18295, FQV39_18785, FQV39_26890, FQV39_27000, FQV39_28425.
R-S-Glutathione <=> R-S-Cysteinylglycine. R-S-Glutathione + H2O <=> R-S-Cysteinylglycine + L-Glutamate (R03916, EC 2.3.2.2). Catalysed by gamma-glutamyltranspeptidase / glutathione hydrolase: ggt, FQV39_10270, FQV39_11365, FQV39_11620, FQV39_21660.
R-S-Cysteinylglycine <=> S-Substituted L-cysteine. R-S-Cysteinylglycine + H2O <=> S-Substituted L-cysteine + Glycine (R04951, EC 3.4.11.1, 3.4.11.2). Catalysed by leucyl aminopeptidase: FQV39_02195, FQV39_03850, FQV39_18255; aminopeptidase N: pepN.
Glutathione disulfide <=> Glutathione. 2 Glutathione + NADP+ <=> Glutathione disulfide + NADPH + H+ (R00115, EC 1.8.1.7). Catalysed by glutathione reductase (NADPH): gor (FQV39_09575).
Glutathione <=> 5-Oxoproline + Cys-Gly. Glutathione <=> Cys-Gly + 5-Oxoproline (R11861, EC 4.3.2.7). Catalysed by glutathione-specific gamma-glutamylcyclotransferase: FQV39_23765.
Glutathione disulfide <=> Glutathione. Hydrogen peroxide + 2 Glutathione <=> Glutathione disulfide + 2 H2O (R00274, EC 1.11.1.9). Catalysed by glutathione peroxidase: FQV39_27630.
Glutathione disulfide <=> Glutathione. 2 Glutathione + ROOH <=> Glutathione disulfide + H2O + ROH (R12578, EC 1.11.1.27). Catalysed by glutaredoxin/glutathione-dependent peroxiredoxin: FQV39_12325.
L-Fuculose 1-phosphate <=> Glycerone phosphate. L-Fuculose 1-phosphate <=> Glycerone phosphate + (S)-Lactaldehyde (R02262, EC 4.1.2.17). Catalysed by L-fuculose-phosphate aldolase: FQV39_26780.
L-Fucose <=> L-Fucono-1,5-lactone. L-Fucose + NAD+ <=> L-Fucono-1,5-lactone + NADH + H+ (R08926, EC 1.1.1.122). Catalysed by D-threo-aldose 1-dehydrogenase: FQV39_15740.
L-Fucono-1,5-lactone <=> L-Fuconate. L-Fucono-1,5-lactone + H2O <=> L-Fuconate (R10689, EC 3.1.1.120). Catalysed by L-fucono-1,5-lactonase: FQV39_25285.
(R)-2,3-Dihydroxypropane-1-sulfonate <=> (2R)-3-Sulfolactate. (R)-2,3-Dihydroxypropane-1-sulfonate + 2 NAD+ + H2O <=> (2R)-3-Sulfolactate + 2 NADH + 2 H+ (R09545, EC 1.1.1.308). Catalysed by sulfopropanediol 3-dehydrogenase: hisD (FQV39_18635).
Nitroalkane <=> Nitrite. Ethylnitronate + Oxygen + Reduced FMN <=> Acetaldehyde + Nitrite + FMN + H2O (R00025, EC 1.13.12.16). Catalysed by nitronate monooxygenase: FQV39_04985, FQV39_04995.
(R)-Malate <=> Pyruvate. (R)-Malate + NAD+ <=> Pyruvate + CO2 + NADH + H+ (R00215, EC 1.1.1.83). Catalysed by tartrate dehydrogenase/decarboxylase / D-malate dehydrogenase: FQV39_11905, FQV39_23305, FQV39_32410.
4-Carboxy-4-hydroxy-2-oxoadipate <=> Oxaloacetate. 4-Carboxy-4-hydroxy-2-oxoadipate <=> Oxaloacetate + Pyruvate (R00350, EC 4.1.3.17). Catalysed by 4-hydroxy-4-methyl-2-oxoglutarate aldolase: FQV39_05925, FQV39_06405, FQV39_08610, FQV39_21805, ligK, FQV39_30845.
4-Hydroxy-2-oxoglutarate <=> Glyoxylate. 4-Hydroxy-2-oxoglutarate <=> Pyruvate + Glyoxylate (R00470, EC 4.1.3.42). Catalysed by 2-dehydro-3-deoxyphosphogluconate aldolase / (4S)-4-hydroxy-2-oxoglutarate aldolase: eda.
L-Asparagine <=> L-Aspartate. L-Asparagine + H2O <=> L-Aspartate + Ammonia (R00485, EC 3.5.1.1). Catalysed by L-asparaginase / beta-aspartyl-peptidase: FQV39_18440.
L-Asparagine <=> L-Aspartate. ATP + L-Aspartate + L-Glutamine + H2O <=> AMP + Diphosphate + L-Asparagine + L-Glutamate (R00578, EC 6.3.5.4). Catalysed by asparagine synthase (glutamine-hydrolysing): asnB (FQV39_23345).
ITP <=> IMP. ITP + H2O <=> IMP + Diphosphate (R00720, EC 3.6.1.66). Catalysed by XTP/dITP diphosphohydrolase: rdgB; nucleoside triphosphate diphosphatase: mazG.
ITP <=> IDP. ATP + IDP <=> ADP + ITP (R00722, EC 2.7.4.6). Catalysed by nucleoside-diphosphate kinase: FQV39_07540.
Ethanol <=> Acetaldehyde. Ethanol + NAD+ <=> Acetaldehyde + NADH + H+ (R00754, EC 1.1.1.1). Catalysed by S-(hydroxymethyl)glutathione dehydrogenase / alcohol dehydrogenase: FQV39_26050; alcohol dehydrogenase, propanol-preferring: FQV39_04835.
Mannitol <=> D-Fructose. Mannitol + NAD+ <=> D-Fructose + NADH + H+ (R00868, EC 1.1.1.67). Catalysed by mannitol 2-dehydrogenase: FQV39_05575.
D-Sorbitol <=> D-Fructose. D-Sorbitol + NAD+ <=> D-Fructose + NADH + H+ (R00875, EC 1.1.1.14). Catalysed by L-iditol 2-dehydrogenase: FQV39_05535.
D-Ribose <=> D-Ribose 5-phosphate. ATP + D-Ribose <=> ADP + D-Ribose 5-phosphate (R01051, EC 2.7.1.15). Catalysed by ribokinase: FQV39_02610, FQV39_10115, FQV39_13885.
O-Acetyl-L-homoserine <=> L-Homocysteine. O-Acetyl-L-homoserine + Hydrogen sulfide <=> L-Homocysteine + Acetate (R01287, EC 2.5.1.49). Catalysed by O-acetylhomoserine (thiol)-lyase: FQV39_08350.
2-Oxosuccinamate <=> Oxaloacetate. 2-Oxosuccinamate + H2O <=> Oxaloacetate + Ammonia (R00348, EC 3.5.1.3). Catalysed by omega-amidase: FQV39_06810.
Phenyllactate <=> Phenylpyruvate. Phenyllactate + NAD+ <=> Phenylpyruvate + NADH + H+ (R01370, EC 1.1.1.237). Catalysed by hydroxycarboxylate dehydrogenase B: FQV39_04075.
Phenyllactate <=> Phenylpyruvate. Phenyllactate + NADP+ <=> Phenylpyruvate + NADPH + H+ (R01371, EC 1.1.1.237). Catalysed by hydroxycarboxylate dehydrogenase B: FQV39_04075.
Acyl-[acyl-carrier protein] <=> trans-2,3-Dehydroacyl-[acyl-carrier protein]. Acyl-[acyl-carrier protein] + NADP+ <=> trans-2,3-Dehydroacyl-[acyl-carrier protein] + NADPH + H+ (R01404, EC 1.3.1.10). Catalysed by enoyl-[acyl-carrier protein] reductase I: fabI.
5-Methylcytosine <=> Thymine. 5-Methylcytosine + H2O <=> Thymine + Ammonia (R01411, EC 3.5.4.1). Catalysed by cytosine/creatinine deaminase: FQV39_25495.
D-Xylose <=> D-Xylonolactone. D-Xylose + NAD+ <=> D-Xylonolactone + NADH + H+ (R01429, EC 1.1.1.175). Catalysed by D-xylose 1-dehydrogenase: FQV39_06015.
D-Xylonate <=> 2-Dehydro-3-deoxy-D-xylonate. D-Xylonate <=> 2-Dehydro-3-deoxy-D-xylonate + H2O (R02429, EC 4.2.1.82). Catalysed by xylonate dehydratase: FQV39_24360.
Cob(I)alamin <=> Cobamide coenzyme. ATP + Cob(I)alamin <=> Triphosphate + Cobamide coenzyme (R01492, EC 2.5.1.17). Catalysed by cob(I)alamin adenosyltransferase: FQV39_24230; cob(I)alamin adenosyltransferase: cobO.
Deoxycytidine <=> dCMP. dCMP + H2O <=> Deoxycytidine + Orthophosphate (R01664, EC 3.1.3.5, 3.1.3.89). Catalysed by 5'/3'-nucleotidase: surE; 5'-nucleotidase: FQV39_26095; 5'-nucleotidase / UDP-sugar diphosphatase: FQV39_21430.
Pyridoxal <=> Pyridoxamine. Pyridoxamine + H2O + Oxygen <=> Pyridoxal + Ammonia + Hydrogen peroxide (R01710, EC 1.4.3.5). Catalysed by pyridoxamine 5'-phosphate oxidase: pdxH.
Pyridoxal <=> Pyridoxine. Pyridoxine + Oxygen <=> Pyridoxal + Hydrogen peroxide (R01711, EC 1.4.3.5). Catalysed by pyridoxamine 5'-phosphate oxidase: pdxH.
(R)-S-Lactoylglutathione <=> (R)-Lactate. (R)-S-Lactoylglutathione + H2O <=> Glutathione + (R)-Lactate (R01736, EC 3.1.2.6). Catalysed by hydroxyacylglutathione hydrolase: FQV39_13990, gloB (FQV39_21000).
O-Acetyl-L-homoserine <=> L-Homoserine. Acetyl-CoA + L-Homoserine <=> CoA + O-Acetyl-L-homoserine (R01776, EC 2.3.1.31). Catalysed by homoserine O-acetyltransferase/O-succinyltransferase: FQV39_04345, FQV39_13020.
Quinate <=> 3-Dehydroquinate. Quinate + NAD+ <=> 3-Dehydroquinate + NADH + H+ (R01872, EC 1.1.1.24). Catalysed by quinate/shikimate dehydrogenase (NAD+): FQV39_13450.
O-Acetyl-L-homoserine <=> L-Homocysteine. O-Acetyl-L-homoserine + Thiosulfate + Thioredoxin + H+ <=> L-Homocysteine + Sulfite + Thioredoxin disulfide + Acetate (R02026). Catalysed by cystathionine gamma-synthase: FQV39_23815, FQV39_30605; O-acetylhomoserine (thiol)-lyase: FQV39_08350.
Imidazole-4-acetaldehyde <=> Imidazole-4-acetate. Imidazole-4-acetaldehyde + NAD+ + H2O <=> Imidazole-4-acetate + NADH + H+ (R04065, EC 1.2.1.3). Catalysed by aldehyde dehydrogenase (NAD+): FQV39_05435, FQV39_08840, FQV39_15105, FQV39_15975, FQV39_23310, FQV39_31145, FQV39_31250.
N-Methylhistamine <=> Methylimidazole acetaldehyde. N-Methylhistamine + H2O + Oxygen <=> Methylimidazole acetaldehyde + Ammonia + Hydrogen peroxide (R04674, EC 1.4.3.4). Catalysed by monoamine oxidase: FQV39_00265, FQV39_09040.
(S)-Lactaldehyde <=> Methylglyoxal. (S)-Lactaldehyde + NAD+ <=> Methylglyoxal + NADH + H+ (R10715, EC 1.1.1.6). Catalysed by glycerol dehydrogenase: FQV39_22045.
Nicotinamide-beta-riboside <=> Nicotinamide. Nicotinamide-beta-riboside + Orthophosphate <=> Nicotinamide + alpha-D-Ribose 1-phosphate (R02294, EC 2.4.2.1). Catalysed by purine-nucleoside phosphorylase: FQV39_19075.
Nicotinamide-beta-riboside <=> Nicotinamide D-ribonucleotide. Nicotinamide D-ribonucleotide + H2O <=> Nicotinamide-beta-riboside + Orthophosphate (R02323, EC 3.1.3.5). Catalysed by 5'/3'-nucleotidase: surE; 5'-nucleotidase / UDP-sugar diphosphatase: FQV39_21430.
